Pathway: O-Antigen nucleotide sugar biosynthesis - Labrenzia sp. VG12
KEGG pathway labr00541
Organism: Labrenzia sp. VG12 (Prokaryotes > Bacteria > Alphaproteobacteria > Labrenzia)
Projected from a reference pathway through KEGG orthologs, so not all of it need apply to this organism.
Class: Metabolism > Glycan biosynthesis and metabolism

dTDP-L-Rha biosynthesis, Glc-1P => dTDP-L-Rha (module M00793, partly present):
Step 1: D-Glucose 1-phosphate => dTDP-glucose. dTTP + D-Glucose 1-phosphate <=> Diphosphate + dTDP-glucose (R02328, EC 2.7.7.24). Catalysed by glucose-1-phosphate thymidylyltransferase: CHH27_13730.
Step 2: dTDP-glucose => dTDP-4-oxo-6-deoxy-D-glucose. dTDP-glucose <=> dTDP-4-oxo-6-deoxy-D-glucose + H2O (R06513, EC 4.2.1.46). Catalysed by dTDP-glucose 4,6-dehydratase: rfbB (CHH27_13735), CHH27_12540.
Step 3: dTDP-4-oxo-6-deoxy-D-glucose <=> dTDP-4-dehydro-beta-L-rhamnose (R06514, EC 5.1.3.13). Catalysed by dTDP-4-dehydrorhamnose 3,5-epimerase: rfbC (CHH27_20940).
Step 4: dTDP-4-dehydro-beta-L-rhamnose => dTDP-L-rhamnose. Reaction R02777. No gene is listed for this step.

CDP-Abe biosynthesis, Glc-1P => CDP-Abe (module M01030, partly present):
Step 1: D-Glucose 1-phosphate <=> CDP-glucose. CTP + D-Glucose 1-phosphate <=> Diphosphate + CDP-glucose (R00956, EC 2.7.7.33). Catalysed by glucose-1-phosphate cytidylyltransferase: rfbF (CHH27_20950).
Step 2: CDP-glucose => CDP-4-dehydro-6-deoxy-D-glucose. CDP-glucose <=> CDP-4-dehydro-6-deoxy-D-glucose + H2O (R02426, EC 4.2.1.45). Catalysed by CDP-glucose 4,6-dehydratase: rfbG (CHH27_20945).
Step 3: CDP-4-dehydro-6-deoxy-D-glucose => CDP-4-dehydro-3,6-dideoxy-D-glucose. Reaction R03391 or R03392. No gene is listed for this step.
Step 4: CDP-4-dehydro-3,6-dideoxy-D-glucose => CDP-abequose. Reaction R08711. No gene is listed for this step.

UDP-GalNAcA biosynthesis, UDP-GlcNAc => UDP-GalNAcA (module M01036, partly present):
Step 1: UDP-N-acetyl-alpha-D-glucosamine => UDP-N-acetyl-2-amino-2-deoxy-D-glucuronate. UDP-N-acetyl-alpha-D-glucosamine + 2 NAD+ + H2O <=> UDP-N-acetyl-2-amino-2-deoxy-D-glucuronate + 2 NADH + 2 H+ (R00421, EC 1.1.1.136). Catalysed by UDP-N-acetyl-D-glucosamine/UDP-N-acetyl-D-galactosamine dehydrogenase: CHH27_05705.
Step 2: UDP-N-acetyl-2-amino-2-deoxy-D-glucuronate <=> UDP-N-acetyl-D-galactosaminuronic acid. Reaction R08706. No gene is listed for this step.
Step 3: From the substrate of step 1: UDP-N-acetyl-alpha-D-glucosamine => UDP-N-acetyl-D-galactosamine. Reaction R00418. No gene is listed for this step.
Step 4: UDP-N-acetyl-D-galactosamine => UDP-N-acetyl-D-galactosaminuronic acid. UDP-N-acetyl-D-galactosamine + 2 NAD+ + H2O <=> UDP-N-acetyl-D-galactosaminuronic acid + 2 NADH + 2 H+ (R06894, EC 1.1.1.-). Catalysed by UDP-N-acetyl-D-glucosamine/UDP-N-acetyl-D-galactosamine dehydrogenase: CHH27_05705.

Further reactions:
UDP-glucose => UDP-glucuronate. UDP-glucose + H2O + 2 NAD+ <=> UDP-glucuronate + 2 NADH + 2 H+ (R00286, EC 1.1.1.22). Catalysed by UDPglucose 6-dehydrogenase: CHH27_27125.
dTDP-4-oxo-6-deoxy-D-glucose => dTDP-4-amino-4,6-dideoxy-D-galactose. dTDP-4-amino-4,6-dideoxy-D-galactose + 2-Oxoglutarate <=> dTDP-4-oxo-6-deoxy-D-glucose + L-Glutamate (R04438, EC 2.6.1.59). Catalysed by dTDP-4-amino-4,6-dideoxygalactose transaminase: CHH27_11955.
GDP-mannose => GDP-4-dehydro-6-deoxy-D-mannose. GDP-mannose <=> GDP-4-dehydro-6-deoxy-D-mannose + H2O (R00888, EC 4.2.1.47). Catalysed by GDPmannose 4,6-dehydratase: CHH27_02695.
D-Mannose 1-phosphate <=> GDP-mannose. GTP + D-Mannose 1-phosphate <=> Diphosphate + GDP-mannose (R00885, EC 2.7.7.13). Catalysed by mannose-1-phosphate guanylyltransferase / mannose-6-phosphate isomerase: CHH27_02980.
D-Glucose 1-phosphate <=> UDP-glucose. UTP + D-Glucose 1-phosphate <=> Diphosphate + UDP-glucose (R00289, EC 2.7.7.9). Catalysed by UTP--glucose-1-phosphate uridylyltransferase: galU (CHH27_05710).
N-Acetyl-alpha-D-glucosamine 1-phosphate => UDP-N-acetyl-alpha-D-glucosamine. UTP + N-Acetyl-alpha-D-glucosamine 1-phosphate <=> Diphosphate + UDP-N-acetyl-alpha-D-glucosamine (R00416, EC 2.7.7.23). Catalysed by bifunctional UDP-N-acetylglucosamine pyrophosphorylase / glucosamine-1-phosphate N-acetyltransferase: glmU (CHH27_06305).

Other genes on the map:
galE (CHH27_00615): UDP-glucose 4-epimerase GalE [K01784; EC 5.1.3.2]
CHH27_07595: NAD-dependent dehydratase [K01784; EC 5.1.3.2]
CHH27_00620: UDP-glucuronate 5-epimerase [K08679; EC 5.1.3.6]
